A KEGG organism pathway
Organism: Corynebacterium glutamicum K051 (Prokaryotes > Bacteria > Actinomycetota > Corynebacterium) (part 3 of 6)
Projected from a reference pathway through KEGG orthologs, so not all of it need apply to this organism.

[Reaction sequence 32]
1. 3-Methyl-2-oxobutanoic acid + Acetyl-CoA <=> alpha-Isopropylmalate. alpha-Isopropylmalate + CoA <=> Acetyl-CoA + 3-Methyl-2-oxobutanoic acid + H2O (R01213, EC 2.3.3.13). Catalysed by 2-isopropylmalate synthase: LeuA (WA5_0245).
2. alpha-Isopropylmalate => (2R,3S)-3-Isopropylmalate. alpha-Isopropylmalate <=> 2-Isopropylmaleate + H2O (R03968, EC 4.2.1.33). Catalysed by 3-isopropylmalate/(R)-2-methylmalate dehydratase large subunit: LeuC (WA5_1262); 3-isopropylmalate/(R)-2-methylmalate dehydratase small subunit: LeuD (WA5_1263). Then: (2R,3S)-3-Isopropylmalate <=> 2-Isopropylmaleate + H2O (R04001, EC 4.2.1.33). Catalysed by 3-isopropylmalate/(R)-2-methylmalate dehydratase large subunit: LeuC; 3-isopropylmalate/(R)-2-methylmalate dehydratase small subunit: LeuD.
3. (2R,3S)-3-Isopropylmalate <=> 4-Methyl-2-oxopentanoate. (2R,3S)-3-Isopropylmalate + NAD+ <=> (2S)-2-Isopropyl-3-oxosuccinate + NADH + H+ (R04426, EC 1.1.1.85). Catalysed by 3-isopropylmalate dehydrogenase: LeuB (WA5_1237). Then: 4-Methyl-2-oxopentanoate + CO2 <=> (2S)-2-Isopropyl-3-oxosuccinate (R01652). Non-enzymatic.

[Reaction sequence 33]
1. D-Glucose 1-phosphate <=> dTDP-glucose. dTTP + D-Glucose 1-phosphate <=> Diphosphate + dTDP-glucose (R02328, EC 2.7.7.24). Catalysed by glucose-1-phosphate thymidylyltransferase: RmlA1 (WA5_0325).
2. dTDP-glucose <=> dTDP-4-oxo-6-deoxy-D-glucose. dTDP-glucose <=> dTDP-4-oxo-6-deoxy-D-glucose + H2O (R06513, EC 4.2.1.46). Catalysed by dTDP-glucose 4,6-dehydratase: RmlB1 (WA5_0327).
3. dTDP-4-oxo-6-deoxy-D-glucose <=> dTDP-4-dehydro-beta-L-rhamnose (R06514, EC 5.1.3.13). Catalysed by dTDP-4-dehydrorhamnose 3,5-epimerase/reductase: RmlCD (WA5_0326).
4. dTDP-4-dehydro-beta-L-rhamnose <=> dTDP-L-rhamnose. dTDP-L-rhamnose + NADP+ <=> dTDP-4-dehydro-beta-L-rhamnose + NADPH + H+ (R02777, EC 1.1.1.133). Catalysed by dTDP-4-dehydrorhamnose 3,5-epimerase/reductase: RmlCD.

[Reaction sequence 34]
1. Octanoyl-[acp] <=> [Lipoyl-carrier protein E2]-N6-octanoyl-L-lysine. Octanoyl-[acp] + Lipoyl-carrier protein E2 <=> [Lipoyl-carrier protein E2]-N6-octanoyl-L-lysine + Acyl-carrier protein (R12427, EC 2.3.1.181). Catalysed by lipoyl(octanoyl) transferase: LipB (WA5_2127).
2. [Lipoyl-carrier protein E2]-N6-octanoyl-L-lysine <=> Enzyme N6-(dihydrolipoyl)lysine. [Lipoyl-carrier protein E2]-N6-octanoyl-L-lysine + [Fe-S] cluster scaffold protein carrying a [4Fe-4S]2+ cluster + 2 S-Adenosyl-L-methionine + 2 Reduced [2Fe-2S] ferredoxin + 8 H+ <=> Enzyme N6-(dihydrolipoyl)lysine + [Fe-S] cluster scaffold protein + 2 Hydrogen sulfide + 4 Fe2+ + 2 L-Methionine + 2 5'-Deoxyadenosine + 2 Oxidized [2Fe-2S] ferredoxin (R12423, EC 2.8.1.8). Catalysed by lipoyl synthase: LipA (WA5_2128).
3. From the substrate of step 1: Octanoyl-[acp] <=> [Glycine cleavage system H]-N6-octanoyl-L-lysine. Octanoyl-[acp] + Glycine cleavage system H <=> [Glycine cleavage system H]-N6-octanoyl-L-lysine + Acyl-carrier protein (R12428, EC 2.3.1.181). Catalysed by lipoyl(octanoyl) transferase: LipB.
4. [Glycine cleavage system H]-N6-octanoyl-L-lysine <=> Dihydrolipoylprotein. [Glycine cleavage system H]-N6-octanoyl-L-lysine + [Fe-S] cluster scaffold protein carrying a [4Fe-4S]2+ cluster + 2 S-Adenosyl-L-methionine + 2 Reduced [2Fe-2S] ferredoxin + 8 H+ <=> Dihydrolipoylprotein + [Fe-S] cluster scaffold protein + 2 Hydrogen sulfide + 4 Fe2+ + 2 L-Methionine + 2 5'-Deoxyadenosine + 2 Oxidized [2Fe-2S] ferredoxin (R12424, EC 2.8.1.8). Catalysed by lipoyl synthase: LipA.

[Reaction sequence 35]
1. 5-(2-Hydroxyethyl)-4-methylthiazole <=> 4-Methyl-5-(2-phosphooxyethyl)thiazole. ATP + 5-(2-Hydroxyethyl)-4-methylthiazole <=> ADP + 4-Methyl-5-(2-phosphooxyethyl)thiazole (R04448, EC 2.7.1.50). Catalysed by hydroxyethylthiazole kinase: ThiM (WA5_1408).
2. New starting compound: 4-Amino-5-hydroxymethyl-2-methylpyrimidine <=> 4-Amino-2-methyl-5-(phosphooxymethyl)pyrimidine. ATP + 4-Amino-5-hydroxymethyl-2-methylpyrimidine <=> ADP + 4-Amino-2-methyl-5-(phosphooxymethyl)pyrimidine (R03471, EC 2.7.1.49). Catalysed by hydroxymethylpyrimidine/phosphomethylpyrimidine kinase: ThiD1 (WA5_1407).
3. 4-Amino-2-methyl-5-(phosphooxymethyl)pyrimidine <=> 4-Amino-5-hydroxymethyl-2-methylpyrimidine diphosphate. ATP + 4-Amino-2-methyl-5-(phosphooxymethyl)pyrimidine <=> ADP + 4-Amino-5-hydroxymethyl-2-methylpyrimidine diphosphate (R04509, EC 2.7.4.7). Catalysed by hydroxymethylpyrimidine/phosphomethylpyrimidine kinase: ThiD1.
4. 4-Amino-5-hydroxymethyl-2-methylpyrimidine diphosphate + 4-Methyl-5-(2-phosphooxyethyl)thiazole <=> Thiamin monophosphate. 4-Amino-5-hydroxymethyl-2-methylpyrimidine diphosphate + 4-Methyl-5-(2-phosphooxyethyl)thiazole <=> Diphosphate + Thiamin monophosphate (R03223, EC 2.5.1.3). Catalysed by thiamine-phosphate pyrophosphorylase: ThiE (WA5_1961).

[Reaction sequence 36]
1. 3-Phospho-D-glycerate <=> 3-Phosphonooxypyruvate. 3-Phospho-D-glycerate + NAD+ <=> 3-Phosphonooxypyruvate + NADH + H+ (R01513, EC 1.1.1.95). Catalysed by D-3-phosphoglycerate dehydrogenase / 2-oxoglutarate reductase: SerA (WA5_1235).
2. 3-Phosphonooxypyruvate <=> O-Phospho-L-serine. O-Phospho-L-serine + 2-Oxoglutarate <=> 3-Phosphonooxypyruvate + L-Glutamate (R04173, EC 2.6.1.52). Catalysed by phosphoserine aminotransferase: SerC (WA5_0794).
3. O-Phospho-L-serine <=> L-Serine. O-Phospho-L-serine + H2O <=> L-Serine + Orthophosphate (R00582, EC 3.1.3.3). Catalysed by phosphoserine phosphatase: SerB (WA5_2436).

[Reaction sequence 37]
1. Dimethylallyl diphosphate + Isopentenyl diphosphate <=> Geranyl diphosphate. Dimethylallyl diphosphate + Isopentenyl diphosphate <=> Diphosphate + Geranyl diphosphate (R01658, EC 2.5.1.1). Catalysed by geranylgeranyl diphosphate synthase, type I: IdsA (WA5_2092); geranylgeranyl diphosphate synthase, type II: CrtE (WA5_0600).
2. Geranyl diphosphate + Isopentenyl diphosphate <=> trans,trans-Farnesyl diphosphate. Geranyl diphosphate + Isopentenyl diphosphate <=> Diphosphate + trans,trans-Farnesyl diphosphate (R02003, EC 2.5.1.10). Catalysed by geranylgeranyl diphosphate synthase, type I: IdsA; geranylgeranyl diphosphate synthase, type II: CrtE.
3. trans,trans-Farnesyl diphosphate + Isopentenyl diphosphate <=> Geranylgeranyl diphosphate. trans,trans-Farnesyl diphosphate + Isopentenyl diphosphate <=> Diphosphate + Geranylgeranyl diphosphate (R02061, EC 2.5.1.29). Catalysed by geranylgeranyl diphosphate synthase, type I: IdsA; geranylgeranyl diphosphate synthase, type II: CrtE.

[Reaction sequence 38]
1. L-Glutamate <=> L-Glutamyl 5-phosphate. ATP + L-Glutamate <=> ADP + L-Glutamyl 5-phosphate (R00239, EC 2.7.2.11). Catalysed by glutamate 5-kinase: ProB (WA5_2274).
2. L-Glutamyl 5-phosphate <=> L-Glutamate 5-semialdehyde. L-Glutamate 5-semialdehyde + Orthophosphate + NADP+ <=> L-Glutamyl 5-phosphate + NADPH + H+ (R03313, EC 1.2.1.41). Catalysed by glutamate-5-semialdehyde dehydrogenase: ProA (WA5_2272).
3. L-Glutamate 5-semialdehyde <=> (S)-1-Pyrroline-5-carboxylate. L-Glutamate 5-semialdehyde <=> (S)-1-Pyrroline-5-carboxylate + H2O (R03314). Non-enzymatic.
4. (S)-1-Pyrroline-5-carboxylate <=> L-Proline. L-Proline + NADP+ <=> (S)-1-Pyrroline-5-carboxylate + NADPH + H+ (R01251, EC 1.5.1.2). Catalysed by pyrroline-5-carboxylate reductase: ProC (WA5_0398).

[Reaction sequence 39]
1. Propanoyl-CoA <=> (S)-Methylmalonyl-CoA. ATP + Propanoyl-CoA + HCO3- <=> ADP + Orthophosphate + (S)-Methylmalonyl-CoA (R01859, EC 6.4.1.3). Catalysed by acetyl-CoA/propionyl-CoA/long-chain acyl-CoA carboxylase, biotin carboxylase, biotin carboxyl carrier protein: AccBC; propionyl-CoA/long-chain acyl-CoA carboxylase carboxyl transferase subunit: DtsR2, DtsR1; acyl-CoA carboxylase epsilon subunit: WA5_0676.
2. (S)-Methylmalonyl-CoA <=> (R)-Methylmalonyl-CoA. (R)-Methylmalonyl-CoA <=> (S)-Methylmalonyl-CoA (R02765, EC 5.1.99.1). Catalysed by methylmalonyl-CoA/ethylmalonyl-CoA epimerase: WA5_1170.
3. (R)-Methylmalonyl-CoA <=> Succinyl-CoA (R00833, EC 5.4.99.2). Catalysed by methylmalonyl-CoA mutase: McmB (WA5_1471), McmA (WA5_1472).

[Reaction sequence 40]
1. Carbamoyl phosphate + L-Ornithine <=> L-Citrulline. Carbamoyl phosphate + L-Ornithine <=> Orthophosphate + L-Citrulline (R01398, EC 2.1.3.3). Catalysed by ornithine carbamoyltransferase: ArgF (WA5_1344).
2. L-Citrulline + L-Aspartate <=> N-(L-Arginino)succinate. ATP + L-Citrulline + L-Aspartate <=> AMP + Diphosphate + N-(L-Arginino)succinate (R01954, EC 6.3.4.5). Catalysed by argininosuccinate synthase: ArgG (WA5_1346).
3. N-(L-Arginino)succinate <=> L-Arginine + Fumarate. N-(L-Arginino)succinate <=> Fumarate + L-Arginine (R01086, EC 4.3.2.1). Catalysed by argininosuccinate lyase: ArgH (WA5_1347).

[Reaction sequence 41]
1. D-Fructose 6-phosphate <=> D-Mannose 6-phosphate. D-Mannose 6-phosphate <=> D-Fructose 6-phosphate (R00772, EC 5.3.1.8). Catalysed by mannose-6-phosphate isomerase: ManA (WA5_0716).
2. D-Mannose 6-phosphate <=> D-Mannose 1-phosphate (R01818, EC 5.4.2.8). Catalysed by phosphomannomutase: PmmB (WA5_0656), PmmA (WA5_0714).
3. D-Mannose 1-phosphate <=> GDP-mannose. GTP + D-Mannose 1-phosphate <=> Diphosphate + GDP-mannose (R00885, EC 2.7.7.13). Catalysed by mannose-1-phosphate guanylyltransferase: RmlA2 (WA5_0710).

[Reaction sequence 42]
1. L-Serine <=> O-Acetyl-L-serine. L-Serine + Acetyl-CoA <=> O-Acetyl-L-serine + CoA (R00586, EC 2.3.1.30). Catalysed by serine O-acetyltransferase: CysE (WA5_2474).
2. O-Acetyl-L-serine + Hydrogen sulfide <=> L-Cysteine. O-Acetyl-L-serine + Hydrogen sulfide <=> L-Cysteine + Acetate (R00897, EC 2.5.1.47). Catalysed by cysteine synthase: CysK (WA5_2473).

[Reaction sequence 43]
1. Acetyl-CoA <=> Acetyl phosphate. Acetyl-CoA + Orthophosphate <=> CoA + Acetyl phosphate (R00230, EC 2.3.1.8). Catalysed by phosphate acetyltransferase: Pta (WA5_2657).
2. Acetyl phosphate <=> Acetate. ATP + Acetate <=> ADP + Acetyl phosphate (R00315, EC 2.7.2.1). Catalysed by acetate kinase: AckA (WA5_2656).

[Reaction sequence 44]
1. L-Proline <=> (S)-1-Pyrroline-5-carboxylate. L-Proline + Quinone <=> (S)-1-Pyrroline-5-carboxylate + Hydroquinone (R01253, EC 1.5.5.2). Catalysed by RHH-type transcriptional regulator, proline utilization regulon repressor / proline dehydrogenase / delta 1-pyrroline-5-carboxylate dehydrogenase: PutA (WA5_0098).
2. (S)-1-Pyrroline-5-carboxylate <=> L-Glutamate 5-semialdehyde. L-Glutamate 5-semialdehyde <=> (S)-1-Pyrroline-5-carboxylate + H2O (R03314). Non-enzymatic.
3. L-Glutamate 5-semialdehyde <=> L-Glutamate. L-Glutamate 5-semialdehyde + NADP+ + H2O <=> L-Glutamate + NADPH + H+ (R13148, EC 1.2.1.88). Catalysed by RHH-type transcriptional regulator, proline utilization regulon repressor / proline dehydrogenase / delta 1-pyrroline-5-carboxylate dehydrogenase: PutA.

[Reaction sequence 45]
1. UDP-glucose <=> UDP-alpha-D-galactose (R00291, EC 5.1.3.2). Catalysed by UDP-glucose 4-epimerase: RmlB2 (WA5_0317), GalE (WA5_1846).
2. UDP-alpha-D-galactose <=> UDP-alpha-D-galactofuranose (R00505, EC 5.4.99.9). Catalysed by UDP-galactopyranose mutase: Glf (WA5_2788).

[Reaction sequence 46 (genes listed for only part of it)]
1. Acetyl-CoA <=> Pyruvate. Reaction R01196 or R10866. No gene is listed for this step.
2. Pyruvate <=> Phosphoenolpyruvate. ATP + Pyruvate + H2O <=> AMP + Phosphoenolpyruvate + Orthophosphate (R00199, EC 2.7.9.2). Catalysed by pyruvate, water dikinase: WA5_0528, PpsA (WA5_0529).
3. Phosphoenolpyruvate <=> Oxaloacetate. Orthophosphate + Oxaloacetate <=> H2O + Phosphoenolpyruvate + CO2 (R00345, EC 4.1.1.31). Catalysed by phosphoenolpyruvate carboxylase: Ppc (WA5_1523).
Alternative to steps 2-3: Pyruvate <=> Oxaloacetate. ATP + Pyruvate + HCO3- <=> ADP + Orthophosphate + Oxaloacetate (R00344, EC 6.4.1.1). Catalysed by pyruvate carboxylase: Pyc (WA5_0659).
4. Oxaloacetate <=> (S)-Malate. Reaction R00342 (Mdh), as in step 10 of reaction sequence 2.
5. (S)-Malate <=> Fumarate. Reaction R01082 (FumC), as in step 9 of reaction sequence 2.
6. Fumarate <=> Succinate. Reaction R02164 (SdhA, SdhB, SdhCD), as in step 8 of reaction sequence 2.
7. Succinate <=> Succinyl-CoA. Reaction R00405 (SucD, SucC), as in step 7 of reaction sequence 2.
8. Succinyl-CoA <=> 2-Oxoglutarate. Reaction R01197. No gene is listed for this step.
9. 2-Oxoglutarate <=> Isocitrate. Reaction R00267 (Icd), as in step 3 of reaction sequence 2.
10. Isocitrate <=> cis-Aconitate. Reaction R01900 (Acn), as in step 2 of reaction sequence 2.
11. cis-Aconitate <=> Citrate. Reaction R01325 (Acn), as in step 2 of reaction sequence 2.
12. Citrate <=> (3S)-Citryl-CoA. Reaction R01322. No gene is listed for this step.
13. (3S)-Citryl-CoA <=> Oxaloacetate + Acetyl-CoA. Reaction R00354. No gene is listed for this step.

[Reaction sequence 47 (genes listed for only part of it)]
1. L-Glutamate <=> L-Glutamyl-tRNA(Glu). tRNA(Glu) + L-Glutamate + ATP <=> L-Glutamyl-tRNA(Glu) + Diphosphate + AMP (R05578, EC 6.1.1.17). Catalysed by glutamyl-tRNA synthetase: GltX (WA5_0233), GltX (WA5_1244).
2. L-Glutamyl-tRNA(Glu) <=> (S)-4-Amino-5-oxopentanoate. Reaction R04109 (HemA), as in step 1 of reaction sequence 13.
3. (S)-4-Amino-5-oxopentanoate <=> 5-Aminolevulinate. Reaction R02272 (HemL), as in step 2 of reaction sequence 13.
4. 5-Aminolevulinate <=> Porphobilinogen. Reaction R00036 (HemB), as in step 3 of reaction sequence 13.
5. Porphobilinogen <=> Hydroxymethylbilane. Reaction R00084 (HemC), as in step 4 of reaction sequence 13.
6. Hydroxymethylbilane <=> Uroporphyrinogen III. Reaction R03165 (HemD), as in step 5 of reaction sequence 13.
7. Uroporphyrinogen III <=> Coproporphyrinogen III. Reaction R03197 (HemE), as in step 6 of reaction sequence 13.
8. Coproporphyrinogen III <=> Protoporphyrinogen IX. Reaction R03220 or R06895. No gene is listed for this step.
9. Protoporphyrinogen IX <=> Protoporphyrin. Protoporphyrinogen IX + 3 Oxygen <=> Protoporphyrin + 3 Hydrogen peroxide (R03222, EC 1.3.3.4). Catalysed by protoporphyrinogen/coproporphyrinogen III oxidase: HemY.
10. Protoporphyrin <=> Heme. Protoporphyrin + Fe2+ <=> Heme + 2 H+ (R00310, EC 4.98.1.1). Catalysed by protoporphyrin/coproporphyrin ferrochelatase: HemH.

[Reaction sequence 48 (genes listed for only part of it)]
1. GTP <=> 2,5-Diamino-6-(5-phospho-D-ribosylamino)pyrimidin-4(3H)-one. GTP + 4 H2O <=> Formate + 2,5-Diamino-6-(5-phospho-D-ribosylamino)pyrimidin-4(3H)-one + 2 Orthophosphate (R00425, EC 3.5.4.25). Catalysed by 3,4-dihydroxy 2-butanone 4-phosphate synthase / GTP cyclohydrolase II: RibA (WA5_1533).
2. 2,5-Diamino-6-(5-phospho-D-ribosylamino)pyrimidin-4(3H)-one <=> 5-Amino-6-(5'-phosphoribosylamino)uracil. 2,5-Diamino-6-(5-phospho-D-ribosylamino)pyrimidin-4(3H)-one + H2O <=> 5-Amino-6-(5'-phosphoribosylamino)uracil + Ammonia (R03459, EC 3.5.4.26). Catalysed by diaminohydroxyphosphoribosylaminopyrimidine deaminase / 5-amino-6-(5-phosphoribosylamino)uracil reductase: RibG (WA5_1535).
3. 5-Amino-6-(5'-phosphoribosylamino)uracil <=> 5-Amino-6-(5'-phospho-D-ribitylamino)uracil. 5-Amino-6-(5'-phospho-D-ribitylamino)uracil + NADP+ <=> 5-Amino-6-(5'-phosphoribosylamino)uracil + NADPH + H+ (R03458, EC 1.1.1.193). Catalysed by diaminohydroxyphosphoribosylaminopyrimidine deaminase / 5-amino-6-(5-phosphoribosylamino)uracil reductase: RibG.
4. 5-Amino-6-(5'-phospho-D-ribitylamino)uracil <=> 5-Amino-6-(1-D-ribitylamino)uracil. Reaction R07280. No gene is listed for this step.
5. New starting compound: D-Ribulose 5-phosphate <=> L-3,4-Dihydroxybutan-2-one 4-phosphate. D-Ribulose 5-phosphate <=> L-3,4-Dihydroxybutan-2-one 4-phosphate + Formate (R07281, EC 4.1.99.12). Catalysed by 3,4-dihydroxy 2-butanone 4-phosphate synthase / GTP cyclohydrolase II: RibA.
6. 5-Amino-6-(1-D-ribitylamino)uracil + L-3,4-Dihydroxybutan-2-one 4-phosphate <=> 6,7-Dimethyl-8-(D-ribityl)lumazine. 5-Amino-6-(1-D-ribitylamino)uracil + L-3,4-Dihydroxybutan-2-one 4-phosphate <=> 6,7-Dimethyl-8-(D-ribityl)lumazine + 2 H2O + Orthophosphate (R04457, EC 2.5.1.78). Catalysed by 6,7-dimethyl-8-ribityllumazine synthase: RibH (WA5_1532).
7. 6,7-Dimethyl-8-(D-ribityl)lumazine <=> Riboflavin. 2 6,7-Dimethyl-8-(D-ribityl)lumazine <=> Riboflavin + 5-Amino-6-(1-D-ribitylamino)uracil (R00066, EC 2.5.1.9). Catalysed by riboflavin synthase: RibC (WA5_1534).
8. Riboflavin <=> FMN. ATP + Riboflavin <=> ADP + FMN (R00549, EC 2.7.1.26). Catalysed by riboflavin kinase / FMN adenylyltransferase: RibF (WA5_1903).
9. FMN <=> FAD. ATP + FMN <=> Diphosphate + FAD (R00161, EC 2.7.7.2). Catalysed by riboflavin kinase / FMN adenylyltransferase: RibF.

[Reaction sequence 49 (genes listed for only part of it)]
1. Chorismate <=> Isochorismate (R01717, EC 5.4.4.2). Catalysed by isochorismate synthase: EntC (WA5_1243).
2. Isochorismate <=> 2-Succinyl-5-enolpyruvyl-6-hydroxy-3-cyclohexene-1-carboxylate. Isochorismate + 2-Oxoglutarate <=> 2-Succinyl-5-enolpyruvyl-6-hydroxy-3-cyclohexene-1-carboxylate + CO2 (R08165, EC 2.2.1.9). Catalysed by 2-succinyl-5-enolpyruvyl-6-hydroxy-3-cyclohexene-1-carboxylate synthase: MenD (WA5_0450).
3. 2-Succinyl-5-enolpyruvyl-6-hydroxy-3-cyclohexene-1-carboxylate <=> (1R,6R)-6-Hydroxy-2-succinylcyclohexa-2,4-diene-1-carboxylate. Reaction R08166. No gene is listed for this step.
4. (1R,6R)-6-Hydroxy-2-succinylcyclohexa-2,4-diene-1-carboxylate <=> 2-Succinylbenzoate. 2-Succinylbenzoate + H2O <=> (1R,6R)-6-Hydroxy-2-succinylcyclohexa-2,4-diene-1-carboxylate (R04031, EC 4.2.1.113). Catalysed by o-succinylbenzoate synthase: MenC (WA5_0449).
5. 2-Succinylbenzoate <=> 2-Succinylbenzoyl-CoA. ATP + 2-Succinylbenzoate + CoA <=> AMP + Diphosphate + 2-Succinylbenzoyl-CoA (R04030, EC 6.2.1.26). Catalysed by o-succinylbenzoate---CoA ligase: MenE (WA5_0435).
6. 2-Succinylbenzoyl-CoA <=> 1,4-Dihydroxy-2-naphthoyl-CoA. 2-Succinylbenzoyl-CoA <=> 1,4-Dihydroxy-2-naphthoyl-CoA + H2O (R07263, EC 4.1.3.36). Catalysed by naphthoate synthase: MenB (WA5_0446).
7. 1,4-Dihydroxy-2-naphthoyl-CoA <=> 1,4-Dihydroxy-2-naphthoate. Reaction R07262. No gene is listed for this step.
8. 1,4-Dihydroxy-2-naphthoate + all-trans-Polyprenyl diphosphate <=> Demethylmenaquinol. all-trans-Polyprenyl diphosphate + 1,4-Dihydroxy-2-naphthoate <=> Demethylmenaquinol + Diphosphate + CO2 (R10757, EC 2.5.1.74). Catalysed by 1,4-dihydroxy-2-naphthoate polyprenyltransferase: MenA (WA5_0433).
9. Demethylmenaquinol <=> Menaquinol. Demethylmenaquinol + S-Adenosyl-L-methionine <=> Menaquinol + S-Adenosyl-L-homocysteine (R09736, EC 2.1.1.163). Catalysed by demethylmenaquinone methyltransferase / 2-methoxy-6-polyprenyl-1,4-benzoquinol methylase: UbiE (WA5_0454).

[Reaction sequence 50 (genes listed for only part of it)]
1. Cob(II)yrinate a,c diamide <=> Adenosyl cobyrinate a,c diamide. 2 ATP + 2 Cob(II)yrinate a,c diamide + [Reduced NADPH---hemoprotein reductase] <=> 2 Triphosphate + 2 Adenosyl cobyrinate a,c diamide + [Oxidized NADPH---hemoprotein reductase] (R12184, EC 2.5.1.17). Catalysed by cob(I)alamin adenosyltransferase: PduO (WA5_2471).
2. Adenosyl cobyrinate a,c diamide <=> Adenosyl cobyrinate hexaamide. Reaction R05225. No gene is listed for this step.
3. Adenosyl cobyrinate hexaamide <=> Adenosyl cobinamide. Reaction R07302. No gene is listed for this step.
4. Adenosyl cobinamide <=> Adenosyl cobinamide phosphate. Adenosyl cobinamide + ATP <=> Adenosyl cobinamide phosphate + ADP (R05221, EC 2.7.1.156). Catalysed by adenosylcobinamide kinase / adenosylcobinamide-phosphate guanylyltransferase: CobU (WA5_2119). Alternatively: Adenosyl cobinamide + GTP <=> Adenosyl cobinamide phosphate + GDP (R06558, EC 2.7.1.156). Catalysed by adenosylcobinamide kinase / adenosylcobinamide-phosphate guanylyltransferase: CobU.
5. Adenosyl cobinamide phosphate <=> Adenosine-GDP-cobinamide. Adenosyl cobinamide phosphate + GTP <=> Adenosine-GDP-cobinamide + Diphosphate (R05222, EC 2.7.7.62). Catalysed by adenosylcobinamide kinase / adenosylcobinamide-phosphate guanylyltransferase: CobU.
6. New starting compound: Dimethylbenzimidazole <=> N1-(5-Phospho-alpha-D-ribosyl)-5,6-dimethylbenzimidazole. Nicotinate D-ribonucleotide + Dimethylbenzimidazole <=> Nicotinate + N1-(5-Phospho-alpha-D-ribosyl)-5,6-dimethylbenzimidazole + H+ (R04148, EC 2.4.2.21). Catalysed by nicotinate-nucleotide--dimethylbenzimidazole phosphoribosyltransferase: CobT (WA5_2120).
7. N1-(5-Phospho-alpha-D-ribosyl)-5,6-dimethylbenzimidazole <=> alpha-Ribazole. N1-(5-Phospho-alpha-D-ribosyl)-5,6-dimethylbenzimidazole + H2O <=> alpha-Ribazole + Orthophosphate (R04594, EC 3.1.3.73). Catalysed by ribonuclease H / adenosylcobalamin/alpha-ribazole phosphatase: WA5_2155.
8. Adenosine-GDP-cobinamide + alpha-Ribazole <=> Cobamide coenzyme. Cobamide coenzyme + GMP <=> Adenosine-GDP-cobinamide + alpha-Ribazole (R05223, EC 2.7.8.26). Catalysed by adenosylcobinamide-GDP ribazoletransferase: CobS (WA5_2121).

[Reaction sequence 51]
1. L-Glutamine <=> Carbamoyl phosphate. 2 ATP + L-Glutamine + HCO3- + H2O <=> 2 ADP + Orthophosphate + L-Glutamate + Carbamoyl phosphate (R00575, EC 6.3.5.5). Catalysed by carbamoyl-phosphate synthase large subunit: CarB (WA5_1547); carbamoyl-phosphate synthase small subunit: CarA (WA5_1548).
2. Carbamoyl phosphate <=> N-Carbamoyl-L-aspartate. Carbamoyl phosphate + L-Aspartate <=> Orthophosphate + N-Carbamoyl-L-aspartate (R01397, EC 2.1.3.2). Catalysed by aspartate carbamoyltransferase catalytic subunit: PyrB (WA5_1550).
3. N-Carbamoyl-L-aspartate <=> (S)-Dihydroorotate. (S)-Dihydroorotate + H2O <=> N-Carbamoyl-L-aspartate (R01993, EC 3.5.2.3). Catalysed by dihydroorotase: PyrC (WA5_1549).
4. (S)-Dihydroorotate <=> Orotate. (S)-Dihydroorotate + Quinone <=> Orotate + Hydroquinone (R01868, EC 1.3.5.2). Catalysed by dihydroorotate dehydrogenase: PyrD (WA5_1461).
5. Orotate + 5-Phospho-alpha-D-ribose 1-diphosphate <=> Orotidine 5'-phosphate. Orotidine 5'-phosphate + Diphosphate <=> Orotate + 5-Phospho-alpha-D-ribose 1-diphosphate (R01870, EC 2.4.2.10). Catalysed by orotate phosphoribosyltransferase: PyrE (WA5_2676).
6. Orotidine 5'-phosphate <=> UMP. Orotidine 5'-phosphate <=> UMP + CO2 (R00965, EC 4.1.1.23). Catalysed by orotidine-5'-phosphate decarboxylase: PyrF (WA5_1546).

[Reaction sequence 52 (genes listed for only part of it)]
1. Sulfur-carrier protein <=> Adenylyl-[sulfur-carrier protein]. Reaction R07459. No gene is listed for this step.
2. Adenylyl-[sulfur-carrier protein] <=> Thiocarboxy-[sulfur-carrier protein]. Reaction R07461. No gene is listed for this step.
3. New starting compound: Glycine <=> Iminoglycine. Glycine + Oxygen <=> Iminoglycine + Hydrogen peroxide (R07463, EC 1.4.3.19). Catalysed by glycine oxidase: ThiO (WA5_1962).
4. 1-Deoxy-D-xylulose 5-phosphate + Iminoglycine + Thiocarboxy-[sulfur-carrier protein] <=> 2-[(2R,5Z)-2-Carboxy-4-methylthiazol-5(2H)-ylidene]ethyl phosphate. 1-Deoxy-D-xylulose 5-phosphate + Iminoglycine + Thiocarboxy-[sulfur-carrier protein] <=> 2-[(2R,5Z)-2-Carboxy-4-methylthiazol-5(2H)-ylidene]ethyl phosphate + Sulfur-carrier protein + 2 H2O (R10247, EC 2.8.1.10). Catalysed by thiazole synthase: ThiG (WA5_1964).
5. 2-[(2R,5Z)-2-Carboxy-4-methylthiazol-5(2H)-ylidene]ethyl phosphate <=> 2-(2-Carboxy-4-methylthiazol-5-yl)ethyl phosphate. Reaction R09977. No gene is listed for this step.
6. New starting compound: Aminoimidazole ribotide <=> 4-Amino-2-methyl-5-(phosphooxymethyl)pyrimidine. Aminoimidazole ribotide + S-Adenosyl-L-methionine <=> 4-Amino-2-methyl-5-(phosphooxymethyl)pyrimidine + 5'-Deoxyadenosine + L-Methionine + Formate + CO (R03472, EC 4.1.99.17). Catalysed by phosphomethylpyrimidine synthase: ThiC (WA5_1253).
7. 4-Amino-2-methyl-5-(phosphooxymethyl)pyrimidine <=> 4-Amino-5-hydroxymethyl-2-methylpyrimidine diphosphate. Reaction R04509 (ThiD1), as in step 3 of reaction sequence 35.
8. 4-Amino-5-hydroxymethyl-2-methylpyrimidine diphosphate + 2-(2-Carboxy-4-methylthiazol-5-yl)ethyl phosphate <=> Thiamin monophosphate. 4-Amino-5-hydroxymethyl-2-methylpyrimidine diphosphate + 2-(2-Carboxy-4-methylthiazol-5-yl)ethyl phosphate <=> Thiamin monophosphate + Diphosphate + CO2 (R10712, EC 2.5.1.3). Catalysed by thiamine-phosphate pyrophosphorylase: ThiE.
9. Thiamin monophosphate <=> Thiamin diphosphate. ATP + Thiamin monophosphate <=> ADP + Thiamin diphosphate (R00617, EC 2.7.4.16). Catalysed by thiamine-monophosphate kinase: ThiL (WA5_1269).

[Reaction sequence 53 (genes listed for only part of it)]
1. D-Glucose 1-phosphate <=> ADP-glucose. ATP + D-Glucose 1-phosphate <=> Diphosphate + ADP-glucose (R00948, EC 2.7.7.27). Catalysed by glucose-1-phosphate adenylyltransferase: GlgC (WA5_1073).
2. ADP-glucose <=> Amylose. Reaction R02421. No gene is listed for this step.
3. Amylose <=> Starch (R02110, EC 2.4.1.18). Catalysed by 1,4-alpha-glucan branching enzyme: GlgB (WA5_1177).
4. Starch <=> Maltodextrin. Starch + n H2O <=> (n+1) Maltodextrin (R11261, EC 3.2.1.68). Catalysed by isoamylase: GlgX (WA5_2026).
5. Maltodextrin <=> 1-alpha-D-[(1->4)-alpha-D-Glucosyl](n-1)-alpha-D-glucopyranoside (R01824, EC 5.4.99.15). Catalysed by (1->4)-alpha-D-glucan 1-alpha-D-glucosylmutase: TreY (WA5_2037).
6. 1-alpha-D-[(1->4)-alpha-D-Glucosyl](n-1)-alpha-D-glucopyranoside <=> alpha,alpha-Trehalose. 1-alpha-D-[(1->4)-alpha-D-Glucosyl](n-1)-alpha-D-glucopyranoside + H2O <=> alpha,alpha-Trehalose + Maltodextrin (R11256, EC 3.2.1.141). Catalysed by maltooligosyltrehalose trehalohydrolase: TreZ (WA5_2045).

[Reaction sequence 54 (genes listed for only part of it)]
1. L-Aspartate <=> Iminoaspartate. Reaction R00481 or R07410 or R07407. No gene is listed for this step.
2. Iminoaspartate <=> Quinolinate. Quinolinate + 2 H2O + Orthophosphate <=> Iminoaspartate + Glycerone phosphate (R04292, EC 2.5.1.72). Catalysed by quinolinate synthase: NadA (WA5_1024).
3. Quinolinate <=> Nicotinate D-ribonucleotide. Nicotinate D-ribonucleotide + Diphosphate + CO2 <=> Quinolinate + 5-Phospho-alpha-D-ribose 1-diphosphate (R03348, EC 2.4.2.19). Catalysed by nicotinate-nucleotide pyrophosphorylase (carboxylating): NadC (WA5_1023).
4. Nicotinate D-ribonucleotide <=> Deamino-NAD+. ATP + Nicotinate D-ribonucleotide <=> Diphosphate + Deamino-NAD+ (R03005, EC 2.7.7.18). Catalysed by nicotinate-nucleotide adenylyltransferase: NadD (WA5_2270).
5. Deamino-NAD+ <=> NAD+. ATP + Deamino-NAD+ + Ammonia <=> AMP + Diphosphate + NAD+ (R00189, EC 6.3.1.5). Catalysed by NAD+ synthase: NadE (WA5_2446).

[Reaction sequence 55]
1. Acetyl-CoA <=> Malonyl-CoA. ATP + Acetyl-CoA + HCO3- <=> ADP + Orthophosphate + Malonyl-CoA (R00742, EC 6.4.1.2). Catalysed by acetyl-CoA/propionyl-CoA/long-chain acyl-CoA carboxylase, biotin carboxylase, biotin carboxyl carrier protein: AccBC.
2. Malonyl-CoA <=> Malonyl-[acyl-carrier protein]. Malonyl-CoA + Acyl-carrier protein <=> CoA + Malonyl-[acyl-carrier protein] (R01626, EC 2.3.1.-). Catalysed by fatty acid synthase, bacteria type: Fas-IB, Fas-IA.
3. From the substrate of step 1: Acetyl-CoA <=> Acetyl-[acyl-carrier protein]. Acetyl-CoA + Acyl-carrier protein <=> CoA + Acetyl-[acyl-carrier protein] (R01624, EC 2.3.1.-). Catalysed by fatty acid synthase, bacteria type: Fas-IB, Fas-IA.
4. Acetyl-[acyl-carrier protein] + Malonyl-[acyl-carrier protein] <=> Acetoacetyl-[acp]. Reaction R04355 (Fas-IB, Fas-IA), as in step 1 of reaction sequence 1.

[Reaction sequence 56 (genes listed for only part of it)]
1. GTP <=> (8S)-3',8-Cyclo-7,8-dihydroguanosine 5'-triphosphate. GTP + S-Adenosyl-L-methionine + Reduced acceptor <=> (8S)-3',8-Cyclo-7,8-dihydroguanosine 5'-triphosphate + 5'-Deoxyadenosine + L-Methionine + Acceptor (R09394, EC 4.1.99.22). Catalysed by GTP 3',8-cyclase: MoaA (WA5_1150).
2. (8S)-3',8-Cyclo-7,8-dihydroguanosine 5'-triphosphate <=> Precursor Z. (8S)-3',8-Cyclo-7,8-dihydroguanosine 5'-triphosphate + H2O <=> Precursor Z + Diphosphate (R11372, EC 4.6.1.17). Catalysed by cyclic pyranopterin monophosphate synthase: MoaC (WA5_0208).
3. Precursor Z <=> Molybdopterin. Precursor Z + 2 Thiocarboxy-[sulfur-carrier protein] <=> Molybdopterin + 2 Sulfur-carrier protein (R09395, EC 2.8.1.12). Catalysed by molybdopterin synthase catalytic subunit: MoaE (WA5_0206).
4. Molybdopterin <=> Adenylated molybdopterin. Reaction R09726. No gene is listed for this step.
5. Adenylated molybdopterin <=> Molybdoenzyme molybdenum cofactor. Adenylated molybdopterin + Molybdate <=> Molybdoenzyme molybdenum cofactor + AMP + H2O (R09735, EC 2.10.1.1). Catalysed by molybdopterin molybdotransferase: MoeA1 (WA5_0209), MoeA2 (WA5_0847), MoeA3 (WA5_1149).

[Reaction sequence 57 (genes listed for only part of it)]
1. AMP <=> IMP. Reaction R00181. No gene is listed for this step.
2. IMP <=> Inosine. IMP + H2O <=> Inosine + Orthophosphate (R01126, EC 3.1.3.5). Catalysed by 5'-nucleotidase: WA5_0021, WA5_0022, WA5_0322; 5'-nucleotidase: NagD (WA5_2175).
3. From the substrate of step 1: AMP <=> Adenosine. AMP + H2O <=> Adenosine + Orthophosphate (R00183, EC 3.1.3.5). Catalysed by 5'-nucleotidase: WA5_0021, WA5_0022, WA5_0322; 5'-nucleotidase: NagD.
4. Adenosine <=> Inosine. Adenosine + H2O <=> Inosine + Ammonia (R01560, EC 3.5.4.4). Catalysed by purine-nucleoside/S-methyl-5'-thioadenosine phosphorylase / adenosine deaminase: WA5_2074.
5. Inosine <=> Hypoxanthine. Inosine + Orthophosphate <=> Hypoxanthine + alpha-D-Ribose 1-phosphate (R01863, EC 2.4.2.1). Catalysed by purine-nucleoside/S-methyl-5'-thioadenosine phosphorylase / adenosine deaminase: WA5_2074.
6. Hypoxanthine <=> Xanthine. Reaction R01768 or R01769. No gene is listed for this step.
7. Xanthine <=> Urate. Reaction R02103 or R02107. No gene is listed for this step.

[Reaction sequence 58]
1. Chorismate <=> Prephenate (R01715, EC 5.4.99.5). Catalysed by chorismate mutase: Csm (WA5_0819).
2. Prephenate <=> Phenylpyruvate. Prephenate <=> Phenylpyruvate + H2O + CO2 (R01373, EC 4.2.1.51). Catalysed by prephenate dehydratase: PheA (WA5_2799).
3. Phenylpyruvate <=> L-Phenylalanine. L-Phenylalanine + 2-Oxoglutarate <=> Phenylpyruvate + L-Glutamate (R00694, EC 2.6.1.9). Catalysed by histidinol-phosphate aminotransferase: Pat, HisC.

[Reaction sequence 59]
1. Chorismate <=> Prephenate. Reaction R01715 (Csm), as in step 1 of reaction sequence 58.
2. Prephenate <=> 3-(4-Hydroxyphenyl)pyruvate. Prephenate + NAD+ <=> 3-(4-Hydroxyphenyl)pyruvate + CO2 + NADH + H+ (R01728, EC 1.3.1.12). Catalysed by prephenate dehydrogenase: TyrA (WA5_0223).
3. 3-(4-Hydroxyphenyl)pyruvate <=> L-Tyrosine. L-Tyrosine + 2-Oxoglutarate <=> 3-(4-Hydroxyphenyl)pyruvate + L-Glutamate (R00734, EC 2.6.1.9). Catalysed by histidinol-phosphate aminotransferase: Pat, HisC.

[Reaction sequence 60 (genes listed for only part of it)]
1. L-Glutamate <=> 4-Aminobutanoate. Reaction R00261. No gene is listed for this step.
2. 4-Aminobutanoate <=> Succinate semialdehyde. 4-Aminobutanoate + 2-Oxoglutarate <=> Succinate semialdehyde + L-Glutamate (R01648, EC 2.6.1.19). Catalysed by 4-aminobutyrate aminotransferase / (S)-3-amino-2-methylpropionate transaminase / 5-aminovalerate transaminase: GabT (WA5_0462).

Name of this pathway: Metabolic pathways - Corynebacterium glutamicum K051
KEGG pathway cgu01100
